C5-Branched dibasic acid metabolism in Clostridium acetobutylicum (strain EA 2018)
Subsystem of Path2Models BMID000000142529, a genome-scale metabolic model of Clostridium acetobutylicum (strain EA 2018). It holds 5 reactions and 7 genes.
The model assigns no subsystems; reactions are grouped by the KEGG pathway of their KEGG reaction, so a group may be only a fragment of its pathway. Arrows are two-way because the pipeline did not curate directions.

1. R03898 (MNXR15483_i), EC 4.2.1.35
   H2O + citraconate(2-) <=> D-erythro-3-methylmalate(2-)  (intracellular)
   Genes: CEA_G3176 or CEA_G3177
   KEGG R03898

2. (2R,3S)-3-methylmalate:NAD+ oxidoreductase (MNXR14719_i), EC 1.1.1.85, 1.1.1.n5
   NADH(2-) + CO(2) + 2-oxobutanoate <=> D-erythro-3-methylmalate(2-) + NAD(+)  (intracellular)
   Genes: CEA_G3175
   KEGG R00994

3. (R)-2-Methylmalate hydro-lyase (MNXR7636_i), EC 4.2.1.35
   H2O + citraconate(2-) <=> D-citramalate(2-)  (intracellular)
   Genes: CEA_G3176 or CEA_G3177
   KEGG R03896

4. pyruvate:pyruvate acetaldehydetransferase (decarboxylating) (MNXR392_i), EC 2.2.1.6, 4.1.3.18
   H(+) + 2 pyruvate <=> CO(2) + 2-acetyllactate  (intracellular)
   Genes: CEA_G3173 or CEA_G3180 or CEA_G3659
   KEGG R00006, R00226

5. 2-Acetolactate carboxy-lyase (MNXR391_i), EC 4.1.1.5
   H(+) + 2-acetyllactate <=> CO(2) + (R)-acetoin  (intracellular)
   Genes: CEA_G2974
   KEGG R02947, R02948